superpathway of pentose and pentitol degradation in an organism or community that the file does not name
Subsystem of Model Exported from COBRA Toolbox (duartetorreserick/Genome-scale_metabolic_reconstruction), a genome-scale metabolic model of an organism or community that the file does not name. It holds 3 reactions and 6 genes.
The model file names no subsystems; reactions are grouped by the subsystem or pathway that their identifiers have in BiGG, VMH, KEGG or MetaCyc, so a group may be only a fragment of its pathway.

1. Glycolate:NAD+ oxidoreductase (GLYCOLATE-REDUCTASE-RXN), EC 1.1.1.26
   NAD+ + glycolate ⇌ H+ + NADH + glyoxylate  (cytosol)
   Genes: G_PHVUL.005G002200 [PHVUL.005G002200] or G_PHVUL.007G019300 [PHVUL.007G019300]

2. Xylitol:NADP+ oxidoreductase (RXN-8773), EC 1.1.1.21
   NADP+ + xylitol ⇌ H+ + NADPH + D-xylopyranose  (cytosol)
   Genes: G_PHVUL.008G091300 [PHVUL.008G091300]

3. D-xylose:NADP+ 1-oxidoreductase (D-XYLOSE-1-DEHYDROGENASE-NADP+-RXN), EC 1.1.1.179
   NADP+ + D-xylopyranose ⇌ H+ + NADPH + D-xylono-1,5-lactone  (cytosol)
   Genes: G_PHVUL.004G087200 [PHVUL.004G087200] or G_PHVUL.004G134400 [PHVUL.004G134400] or G_PHVUL.004G087400 [PHVUL.004G087400]